Faecimonas_gallistercoris_corn_gapFilled_adapted (ParkinsonLab/Chicken_microbiome): streptomycin biosynthesis
Organism: an organism or community that the file does not name
5 reactions and 1 gene.

- Glucose-1-phosphate ⇌ D-glucose-6-phosphate in the cytosol. alpha-D-Glucose 1-phosphate 1,6-phosphomutase (EC 5.4.2.2, 2.7.5.1), encoded by k141_339_4904_6241.
- Ribose 1-phosphate ⇌ ribose-5-phosphate in the cytosol. D-Ribose 1,5-phosphomutase (EC 5.4.2.2, 2.7.5.1), encoded by k141_339_4904_6241.
- alpha-D-Hexose 1-phosphate ⇌ alpha-D-Hexose 6-phosphate in the cytosol. alpha-D-Hexose 1-phosphate 1,6-phosphomutase (EC 5.4.2.2, 2.7.5.1), encoded by k141_339_4904_6241.
- Glucose-1-phosphate ⇌ beta-D-Glucose 6-phosphate in the cytosol. alpha-D-glucose 1,6-phosphomutase (EC 5.4.2.2, 2.7.5.1), encoded by k141_339_4904_6241.
- Ribose 1-phosphate ⇌ alpha-D-Ribose 5-phosphate in the cytosol. D-Ribose 1,5-phosphomutase (EC 5.4.2.2, 2.7.5.1), encoded by k141_339_4904_6241.